Organism: Saccharomyces cerevisiae
Category: Metabolite Pathway / Metabolic

## Steps
1. Hydrogen Ion + Glycerone phosphate + NADPH => NADP + Glycerol 3-phosphate
2. (2E)-Hexadecenoyl-CoA + Glycerol 3-phosphate => Coenzyme A + 1-palmitoylglycerol 3-phosphate; catalysed by Glycerol-3-phosphate O-acyltransferase (GPT2, SCT1)
3. Palmityl-CoA + 1-palmitoylglycerol 3-phosphate => Coenzyme A + PA(12:0/16:1(11Z)); catalysed by oleoyl-CoA: lysophosphatidate acyltransferase (LOA1, ALE1, TGL4, SLC1, TGL5)
4. Transport: PA(12:0/16:1(11Z)) [Mitochondrial Outer Membrane] => PA(12:0/16:1(11Z)) [Inner Membrane]; transporter: Ups1/Mdm35p heterodimer (UPS1, MDM35)
5. Transport: PA(12:0/16:1(11Z)) [Endoplasmic Reticulum] => PA(12:0/16:1(11Z)) [Mitochondrial Outer Membrane]; transporter: ERMES COMPLEX (MMM1, MDM12, MDM10, MDM34)
6. Cytidine triphosphate + Hydrogen Ion + PA(12:0/16:1(11Z)) => Pyrophosphate + CDP-DG(12:0/16:1(11Z)); catalysed by Phosphatidate cytidylyltransferase (CDS1, TAM41); EC 2.7.7.41
7. Glycerol 3-phosphate + CDP-DG(12:0/16:1(11Z)) => Cytidine monophosphate + PGP(16:0/16:0) + Hydrogen Ion; catalysed by CDP-diacylglycerol--glycerol-3-phosphate 3-phosphatidyltransferase (PGS1); EC 2.7.8.5
8. Water + PGP(16:0/16:0) => PG(16:0/16:0) + Phosphate; catalysed by Phosphatidylglycerophosphatase GEP4, mitochondrial (GEP4); EC 3.1.3.27
9. PG(16:0/16:0) + CDP-DG(16:1(9Z)/28:1(9Z)) => Cytidine monophosphate + CL(12:0/16:1(11Z)/16:1(9Z)/28:1(9Z)) + Hydrogen Ion; catalysed by Cardiolipin synthase (CMP-forming) (CRD1); EC 2.7.8.41
10. CL(12:0/16:1(11Z)/16:1(9Z)/28:1(9Z)) => CL(12:0/16:1(11Z)/16:1(9Z)/28:1(9Z)) (the change is not specified)
11. CL(12:0/16:1(11Z)/16:1(9Z)/28:1(9Z)) => 1-MLCL(0:0/16:0/16:0/16:0); catalysed by lipase Cldp1 (CENPK1137D_3078)
12. 1-MLCL(0:0/16:0/16:0/16:0) => 2-MLCL(16:0/16:0/16:0/0:0)
13. 2-MLCL(16:0/16:0/16:0/0:0) => 2-MLCL(16:0/16:0/16:0/0:0) (the change is not specified)
14. 2-MLCL(16:0/16:0/16:0/0:0) => CL(12:0/16:1(11Z)/16:1(9Z)/28:1(9Z)); catalysed by transacylase Taz1p (CENPK1137D_1833)

## Proteins
Glycerol-3-phosphate O-acyltransferase 2 (GPT2, P36148); Glycerol-3-phosphate O-acyltransferase 1 (SCT1, P32784); acyl-CoA:lyso-phospholipid acyltransferase (ALE1, Q08548); Probable 1-acyl-sn-glycerol-3-phosphate acyltransferase (SLC1, P33333); Lipase 4 (TGL4, P36165); Lysophosphatidic acid:oleoyl-CoA acyltransferase 1 (LOA1, Q06508); Lipase 5 (TGL5, Q12043); CDP-diacylglycerol--glycerol-3-phosphate 3-phosphatidyltransferase (PGS1, P25578); Phosphatidate cytidylyltransferase, mitochondrial (TAM41, P53230); Phosphatidylglycerophosphatase GEP4, mitochondrial (GEP4, P38812); Protein UPS1, mitochondrial (UPS1, Q05776); Mitochondrial distribution and morphology protein 34 (MDM34, P53083); Phosphatidate cytidylyltransferase (CDS1, P38221); Mitochondrial distribution and morphology protein 35 (MDM35, O60200); Maintenance of mitochondrial morphology protein 1 (MMM1, P41800); Mitochondrial distribution and morphology protein 10 (MDM10, P18409); Mitochondrial distribution and morphology protein 12 (MDM12, Q92328); Cardiolipin synthase (CMP-forming) (CRD1, Q07560); lipase Cldp1 (CENPK1137D_3078, N1P9W4); transacylase Taz1p (CENPK1137D_1833, N1NWI7)

## Metabolites
(2E)-Hexadecenoyl-CoA; 1-MLCL(0:0/16:0/16:0/16:0); 1-palmitoylglycerol 3-phosphate; 2-MLCL(16:0/16:0/16:0/0:0); CDP-DG(12:0/16:1(11Z)); CDP-DG(16:1(9Z)/28:1(9Z)); CL(12:0/16:1(11Z)/16:1(9Z)/28:1(9Z)); Coenzyme A; Cytidine monophosphate; Cytidine triphosphate; Glycerol 3-phosphate; Glycerone phosphate; Hydrogen Ion; NADP; NADPH; PA(12:0/16:1(11Z)); PG(16:0/16:0); PGP(16:0/16:0); Palmityl-CoA; Phosphate; Pyrophosphate; Water

## Summary
The biosynthesis of cardiolipin (CL) begins in the endoplasmic reticulum. Glycerone phosphate interacts with an NADPH resulting in the release of NADP and glycerol 3-phosphate. Glycerol 3-phosphate reacts with glycerol-3-phosphate O-acyltransferase resulting in the release of 1-acyl-sn-glycerol 3-phosphate (lysophosphatidic acid or LysoPA). The resulting compound reacts with an acyl-CoA via lysophosphatidate acyltransferase, resulting in the release of a phosphatidic acid (PA or 1,2-diacyl-sn-glycerol 3-phosphate). Phosphatidic acid is transported to the mitochondrial outer membrane. Once in, it gets transported into the mitochondrial inner membrane. The phosphatidic acid reacts with cytidine triphosphate through a phosphatidate cytidyltransferase resulting in the release of a CDP-diacylglycerol (CDP-DG). The resulting compound reacts with a glycerol 3-phosphate through a CDP-diacylglycerol-glycerol-3-phosphate 3-phosphatidyltransferase resulting in the release of cytidine monophosphate and phosphatidylglycerophosphate (PGP). PGP reacts with phosphatidylglycerophosphatase GEP4 resulting in the release of phosphatidylglycerol (PG). PG reacts with a CDP-DG through a cardiolipin synthase resulting in the release of CL and cytidine monophosphate. Cardiolipin remodelling begins with the removal of an acyl chain to form 1-monolysocardiolipin (1-MLCL) via the lipase Cld1p. This is followed by the enzyme Taz1p transferring an acyl chain from a phospholipid (e.g. phosphatidylcholine) to reform cardiolipin.

## References
PMID 8196651, PMID 7961476, PMID 15210723, PMID 7476212, PMID 8789261, PMID 9169874, PMID 11544256, PMID 8196765, PMID 24374639, PMID 7608137, PMID 1332308, PMID 8972579, PMID 8203164

Pathway: Cardiolipin Biosynthesis CL(12:0/16:1(11Z)/16:1(9Z)/28:1(9Z)) (SMP0006529, PW007327)